AGORA2 Stenotrophomonas maltophilia RR 10: Miscellaneous
Organism: Stenotrophomonas maltophilia RR 10
16 reactions and 34 genes.

reaction | equation | compartment | EC | gene rule | PMID
AAMNAOR: alpha-amino acid:NADP+ oxidoreductase (deaminating) | alpha-Amino acid + H2O + NADP+ ⇌ 2-Oxocarboxylate + NADPH + Ammonium | cytosol | - | WP_010482852.1 or STMAL_RS0119140 | -
LAAOR: L-amino-aicd:NAD+ oxidoreductase (deaminating) | H2O + L-2-Amino acid + NAD+ ⇌ 2-Oxocarboxylate + NADH + Ammonium | cytosol | - | WP_010482852.1 or STMAL_RS0119140 | -
AMDH: Amide hydrolase | Amide + H2O ⇌ R total + Ammonium | cytosol | - | (STMAL_RS0102980 or STMAL_RS0104480 or WP_010486641.1_B or WP_010486641.1_A) or (WP_019338492.1 or STMAL_RS0117530) or STMAL_RS0116965 | -
CSDPGS: cyclic 2,3-diphosphoglycerate synthase | 2,3-bisphosphonato-D-glycerate(5-) + ATP + H+ ⇌ ADP + Cyclic 2,3-bisphospho-D-glycerate + phosphate | cytosol | - | ispF or STMAL_RS0115395 | -
GLYALDPP: D-Glyceraldehyde 3-phosphate phosphatase | L-arginine + Glyceraldehyde 3-phosphate ⇌ H+ + L-N2-(2-Carboxyethyl)arginine + phosphate | cytosol | - | WP_019336870.1 or STMAL_RS0105020 | -
HMR_9492: Peptidylproline Cis-Trans-Isomerase | Peptidylproline-(Omega=0) ⇌ Peptidylproline-(Omega=180) | cytosol | 5.2.1.8 | WP_019336553.1_B or WP_019336553.1_A or WP_019336553.1_C | -
HMR_9522: Aminoacyl-tRNA Aminoacylhydrolase | N-Substituted-Aminoacyl-tRNA + H2O → N-Substituted-Amino-Acid + tRNA | cytosol | 3.1.1.29 | STMAL_RS0108810 | -
HMR_9549: S-Adenosyl-L-Methionine:2- (3-Carboxy-3-Aminopropyl)-L-Histidine Methyltransferase | Peptide-2-[3-Carboxy-3-(Methylammonio)Propyl]-L-Histidine + S-Adenosyl-L-homocysteine + H+ ⇌ Peptide-2-(3-Carboxy-3-Aminopropyl)-L-Histidine + S-Adenosyl-L-methionine | cytosol | 2.1.1.98 | WP_019338329.1 | -
OHNADOR: alcohol:NAD+ oxidoreductase | 2-Hydroxymethylnaphthalene + NAD+ ⇌ 2-Naphthaldehyde + H+ + NADH | cytosol | - | WP_019337852.1 or WP_019338297.1 or WP_019337251.1_A or WP_019337251.1_B or WP_005419275.1 or STMAL_RS0101580 or STMAL_RS0118445 | -
OHOR: alcohol:NAD+ oxidoreductase | 1-Hydroxymethylnaphthalene + NAD+ ⇌ 1-Naphthaldehyde + H+ + NADH | cytosol | - | WP_019337852.1 or WP_019337251.1_B or WP_005419275.1 or WP_019338297.1 or WP_019337251.1_A or STMAL_RS0101580 or STMAL_RS0118445 | -
PDT: NAD+:peptide-diphthamide N-(ADP-D-ribosyl)transferase | NAD+ + Peptide diphthamide ⇌ H+ + Nicotinamide + Peptide N-(ADP-D-ribosyl)diphthamide | cytosol | - | STMAL_RS0114425 | -
POHNADOR: primary_alcohol:NAD+ oxidoreductase | Primary alcohol + NAD+ ⇌ Aldehyde + H+ + NADH | cytosol | - | STMAL_RS0101580 or STMAL_RS0118445 or WP_019337251.1_B or WP_005419275.1 or WP_019338297.1 or WP_019337251.1_A or WP_019337852.1 | -
ALDOR: Aldehyde:oxygen oxidoreductase | Aldehyde + H2O + O2 → R total + Hydrogen peroxide + H+ | cytosol | - | WP_019338300.1 | -
PRDX: Peroxidase (Multiple Substrates) | Hydrogen peroxide + methanol → formaldehyde + 2 H2O | cytosol | 1.11.1.21, 1.11.1.6, 1.11.1.7 | (STMAL_RS0110120 or WP_019337564.1 or STMAL_RS0119535 or WP_019337633.1 or STMAL_RS0110545) or (WP_019336414.1 or WP_010487139.1) | -
SOHOR: Secondary_alcohol:NAD+ oxidoreductase | Secondary alcohol + NAD+ ⇌ H+ + Ketone + NADH | cytosol | - | STMAL_RS0118445 or STMAL_RS0101580 or WP_019337852.1 or WP_005419275.1 or WP_019337251.1_B or WP_019338297.1 or WP_019337251.1_A | -
r0644: (S)-Methylmalonate Semialdehyde:Oxygen Oxidoreductase Valine, Leucine And Isoleucine Degradation | Methylmalonate + Hydrogen peroxide + H+ ⇌ 2-methyl-3-oxopropanoate + H2O + O2 | cytosol | 1.2.3.1 | WP_019338300.1 | -

Genes: WP_010482852.1, STMAL_RS0119140, WP_019338300.1, STMAL_RS0102980, STMAL_RS0104480, WP_010486641.1_B, WP_010486641.1_A, WP_019338492.1, STMAL_RS0117530, STMAL_RS0116965, ispF, STMAL_RS0115395, WP_019336870.1, STMAL_RS0105020, WP_019336553.1_B, WP_019336553.1_A, WP_019336553.1_C, STMAL_RS0108810, WP_019338329.1, WP_019337852.1, WP_019338297.1, WP_019337251.1_A, WP_019337251.1_B, WP_005419275.1, STMAL_RS0101580, STMAL_RS0118445, STMAL_RS0114425, STMAL_RS0110120, WP_019337564.1, STMAL_RS0119535, WP_019337633.1, STMAL_RS0110545, WP_019336414.1, WP_010487139.1